# Phosphatidylethanolamine Biosynthesis PE(18:1(11Z)/20:2(11Z,14Z)) (SMP0071452, PW072468)

Organism: Mus musculus
Category: Metabolite Pathway / Metabolic
Propagated by homology from PW016115

## Summary
Phosphatidylethanolamines (PE) are a class of phospholipids that incorporate a phosphoric acid headgroup into a diacylglycerol backbone. They are the second most abundant phospholipid in eukaryotic cell membranes, and contrary to phosphatidylcholine, it is concentrated with phosphatidylserine in the cell membrane's inner leaflet. In the visualization, all enzymes that are dark green in colour are membrane-localized. The first pathway synthesizes phosphatidylethanolamine from ethanolamine via the Kennedy pathway. First, the cytosol-localized enzyme choline/ethanolamine kinase catalyzes the conversion of choline into phosphocholine. Second, choline-phosphate cytidylyltransferase, localized to the endoplasmic reticulum membrane, catalyzes the conversion of phosphocholine to CDP-choline. Last, choline/ethanolaminephosphotransferase catalyzes phosphatidylcholine biosynthesis from CDP-choline. It requires either magnesium or manganese ions as cofactors. Phosphatidylethanolamine is also synthesized from phosphatidylserine at the mitochondrial inner membrane by phosphatidylserine decarboxylase. Phosphatidylserine, itself, is synthesized using a base-exchange reaction with phosphatidylcholine. This reaction is catalyzed by phosphatidylserine synthase which is located in the endoplasmic reticulum membrane.

## Proteins
Phosphatidylserine synthase 1 (Ptdss1, Q99LH2); Ethanolamine-phosphate cytidylyltransferase (Pcyt2, Q922E4); Choline kinase alpha (Chka, O54804); Choline/ethanolaminephosphotransferase 1 (Cept1, Q8BGS7); Phosphatidylserine decarboxylase proenzyme, mitochondrial (Pisd, Q8BSF4)

## Metabolites
Adenosine diphosphate; Adenosine triphosphate; CDP-Ethanolamine; Carbon dioxide; Choline; Cytidine monophosphate; Cytidine triphosphate; DG(18:1(11Z)/20:2(11Z,14Z)/0:0); Ethanolamine; Hydrogen Ion; L-Serine; O-Phosphoethanolamine; PC(18:1(11Z)/20:2(11Z,14Z)); PE(18:1(11Z)/20:2(11Z,14Z)); PS(18:1(11Z)/20:2(11Z,14Z)); Pyrophosphate

## Reactions
1. PC(18:1(11Z)/20:2(11Z,14Z)) + L-Serine => PS(18:1(11Z)/20:2(11Z,14Z)) + Choline; catalyst: Phosphatidylserine synthase 1 (Ptdss1); EC 2.7.8.-
2. Transport: PS(18:1(11Z)/20:2(11Z,14Z)) [Endoplasmic Reticulum Membrane] => PS(18:1(11Z)/20:2(11Z,14Z)) [Mitochondrial Inner Membrane]
3. PS(18:1(11Z)/20:2(11Z,14Z)) => Carbon dioxide + PE(18:1(11Z)/20:2(11Z,14Z)); catalyst: Phosphatidylserine decarboxylase proenzyme, mitochondrial (Pisd)
4. Transport: PE(18:1(11Z)/20:2(11Z,14Z)) [Endoplasmic Reticulum Membrane] => PE(18:1(11Z)/20:2(11Z,14Z)) [Mitochondrial Inner Membrane]
5. Ethanolamine + Adenosine triphosphate => Adenosine diphosphate + Hydrogen Ion + O-Phosphoethanolamine; catalyst: Choline kinase alpha (Chka); EC 2.7.1.82
6. Cytidine triphosphate + O-Phosphoethanolamine => CDP-Ethanolamine + Pyrophosphate; catalyst: Ethanolamine-phosphate cytidylyltransferase (Pcyt2); EC 2.7.7.14
7. DG(18:1(11Z)/20:2(11Z,14Z)/0:0) + CDP-Ethanolamine => Cytidine monophosphate + PE(18:1(11Z)/20:2(11Z,14Z)); catalyst: Choline/ethanolaminephosphotransferase 1 (Cept1)

## Linked pathways
Phosphatidylcholine Biosynthesis via PC(18:1(11Z)/20:2(11Z,14Z))

## References
PMID 19468303, PMID 15489334, PMID 15161093, PMID 21183079, PMID 10432300, PMID 16141072, PMID 6862014